AGORA2 Bacteroides sp HPS0048: Fatty acid oxidation
Organism: Bacteroides sp HPS0048
3 reactions and 6 genes.

1. Acetyl Coenzyme A Carboxylase, EC 6.4.1.2
   Acetyl-CoA + ATP + Bicarbonate -> ADP + H+ + Malonyl-CoA + phosphate  (cytosol)
   Genes: HMPREF1214_RS04170 or HMPREF1214_RS21780

2. Malonyl Coenzyme A-Acp Transacylase, EC 2.3.1.85
   acyl carrier protein + Malonyl-CoA <-> CoA + Malonyl-[acyl-carrier protein]  (cytosol)
   Genes: HMPREF1214_RS11240

3. Acetyl Coenzyme A Acp Transacylase, EC 2.3.1.38
   acyl carrier protein + Acetyl-CoA <-> Acetyl-ACP + CoA  (cytosol)
   Genes: HMPREF1214_RS03210 and (HMPREF1214_RS20345 or HMPREF1214_RS21720)